Reactions with no subsystem in an organism or community that the file does not name (part 2 of 2)
Subsystem of SRR22360824_bin.10 (ParkinsonLab/Chicken_microbiome), a genome-scale metabolic model of an organism or community that the file does not name. It holds 361 reactions and 42 genes.

166. O2 transport via diffusion
   O2 [extracellular space] <-> O2 [cytosol]

167. 5-Methylthio-D-ribose transport in/out via proton symport
   H+ [extracellular space] + 5-Methylthio-D-ribose [extracellular space] <-> H+ [cytosol] + 5-Methylthio-D-ribose [cytosol]

168. acetate reversible transport via proton symport, EC 2.A.1.13.-
   H+ [extracellular space] + Acetate [extracellular space] <-> H+ [cytosol] + Acetate [cytosol]

169. ATP:acetate phosphotransferase, EC 2.7.2.15, 2.7.2.1
   ATP + Acetate <-> ADP + Acetylphosphate  (cytosol)

170. acetyl-CoA:phosphate acetyltransferase, EC 2.3.1.8
   Phosphate + Acetyl-CoA <-> CoA + Acetylphosphate  (cytosol)

171. propionate transp or t in via proton symp or t, EC 2.A.20.-.-
   H+ [extracellular space] + Propionate [extracellular space] <-> H+ [cytosol] + Propionate [cytosol]

172. Urea transport via facilitate diffusion
   Urea [extracellular space] <-> Urea [cytosol]

173. (R)-Propane-1,2-diol transport via diffusion (extracellular to periplasm)
   (R)-1,2-Propanediol [cytosol] <-> (R)-1,2-Propanediol [extracellular space]

174. (S)-Propane-1,2-diol transport via diffusion (extracellular to periplasm)
   1,2-Propanediol [cytosol] <-> 1,2-Propanediol [extracellular space]

175. Cyanide transport via diffusion (extracellular to periplasm)
   HCN [cytosol] <-> HCN [extracellular space]

176. Dimethyl sulfoxide transport via diffusion (extracellular to periplasm)
   DMSO [cytosol] <-> DMSO [extracellular space]

177. Dimethyl sulfide transport via diffusion (extracellular to periplasm)
   Methyl sulfide [cytosol] <-> Methyl sulfide [extracellular space]

178. ethanol transport via diffusion (extracellular to periplasm)
   Ethanol [cytosol] <-> Ethanol [extracellular space]

179. Glyceraldehyde transport via diffusion (extracellular to periplasm)
   D-Glyceraldehyde [cytosol] <-> D-Glyceraldehyde [extracellular space]

180. hydrogen peroxide transport via diffusion (external)
   H2O2 [cytosol] <-> H2O2 [extracellular space]

181. h2s transport (periplasm)
   H+ [cytosol] + H2S [cytosol] <-> H+ [extracellular space] + H2S [extracellular space]

182. hydrogen transport via diffusion (extracellular to periplasm)
   H2 [cytosol] <-> H2 [extracellular space]

183. Indole transport via diffusion (extracellular to periplasm)
   indol [cytosol] <-> indol [extracellular space]

184. molybdate transport via diffusion (extracellular to periplasm)
   Molybdate [cytosol] <-> Molybdate [extracellular space]

185. nitrious oxide transport via diffusion (extracellular to periplasm)
   Nitrous oxide [cytosol] <-> Nitrous oxide [extracellular space]

186. nitric oxide transport via diffusion (extracellular to periplasm)
   NO [cytosol] <-> NO [extracellular space]

187. Trimethylamine N-oxide transport via diffusion (extracellular to periplasm)
   (CH3)3NO [cytosol] <-> (CH3)3NO [extracellular space]

188. Methanethiol Transport
   MTTL [extracellular space] <-> MTTL [cytosol]

189. Methane Transport
   Methane [extracellular space] <-> Methane [cytosol]

190. CO transporter via diffusion
   H+ [extracellular space] + CO [cytosol] <-> H+ [cytosol] + CO [extracellular space]

191. Methanol diffusion
   Methanol [extracellular space] <-> Methanol [cytosol]

192. Nitrogen exchange, diffusion
   N2 [extracellular space] <-> N2 [cytosol]

193. Ex16
   hn [extracellular space] <-> hn [cytosol]

194. TrnRxn_cpd03662
   n-Butanol [cytosol] <-> n-Butanol [extracellular space]

195. Acetone diffusion
   Acetone [cytosol] <-> Acetone [extracellular space]

196. rxn90023_c0
   1,3-Propanediol [cytosol] <-> 1,3-Propanediol [extracellular space]

197. UTP:alpha-D-glucose-1-phosphate uridylyltransferase, EC 2.7.7.64, 2.7.7.9
   UTP + Glucose-1-phosphate <-> PPi + UDP-glucose  (cytosol)

198. stearoyl-UDP-glucosyltransferase (diglucosyl)
   UDP-glucose + Monoglucosyl-1,2 distearoylglycerol <-> UDP + Diglucosyl-1,2 distearoylglycerol  (cytosol)

199. stearoyl-lipoteichoic acid synthesis (n=24), linked, unsubstituted, EC 2.7.8.12
   24 CDPglycerol + Diglucosyl-1,2 distearoylglycerol <-> 24 H+ + 24 CMP + Stearoyllipoteichoic acid (n=24), linked, unsubstituted  (cytosol)

200. stearoyl-lipoteichoic acid synthesis (n=24), linked, glucose substituted, EC 2.4.1.52
   24 UDP-glucose + Stearoyllipoteichoic acid (n=24), linked, unsubstituted <-> 24 UDP + Stearoyllipoteichoic acid (n=24), linked, glucose substituted  (cytosol)

201. stearoyl-lipoteichoic acid synthesis (n=24), linked, N-acetylglucosamine substituted, EC 2.7.8.-
   24 UDP-N-acetylglucosamine + Stearoyllipoteichoic acid (n=24), linked, unsubstituted <-> 24 UDP + Stearoyllipoteichoic acid (n=24), linked, N-acetyl-D-glucosamine  (cytosol)

202. stearoyl-lipoteichoic acid synthesis (n=24), unlinked, D-alanine substituted
   24 ATP + 24 D-Alanine + Stearoyllipoteichoic acid (n=24), linked, unsubstituted -> 24 PPi + 48 H+ + 24 AMP + Stearoyllipoteichoic acid (n=24), linked, D-alanine substituted  (cytosol)

203. isoheptadecanoyl-UDP-glucosyltransferase (diglucosyl)
   UDP-glucose + Monoglucosyl-1,2 diisoheptadecanoylglycerol <-> UDP + Diglucosyl-1,2 diisoheptadecanoylglycerol  (cytosol)

204. isoheptadecanoyl-lipoteichoic acid synthesis (n=24), linked, unsubstituted, EC 2.7.8.12
   24 CDPglycerol + Diglucosyl-1,2 diisoheptadecanoylglycerol <-> 24 H+ + 24 CMP + Isoheptadecanoyllipoteichoic acid (n=24), linked, unsubstituted  (cytosol)

205. isoheptadecanoyl-lipoteichoic acid synthesis (n=24), linked, glucose substituted, EC 2.4.1.52
   24 UDP-glucose + Isoheptadecanoyllipoteichoic acid (n=24), linked, unsubstituted <-> 24 UDP + Isoheptadecanoyllipoteichoic acid (n=24), linked, glucose substituted  (cytosol)

206. isoheptadecanoyl-lipoteichoic acid synthesis (n=24), linked, N-acetylglucosamine substituted, EC 2.7.8.-
   24 UDP-N-acetylglucosamine + Isoheptadecanoyllipoteichoic acid (n=24), linked, unsubstituted <-> 24 UDP + Isoheptadecanoyllipoteichoic acid (n=24), linked, N-acetyl-D-glucosamine  (cytosol)

207. isoheptadecanoyl-lipoteichoic acid synthesis (n=24), unlinked, D-alanine substituted
   24 ATP + 24 D-Alanine + Isoheptadecanoyllipoteichoic acid (n=24), linked, unsubstituted -> 24 PPi + 48 H+ + 24 AMP + Isoheptadecanoyllipoteichoic acid (n=24), linked, D-alanine substituted  (cytosol)

208. anteisoheptadecanoyl-UDP-glucosyltransferase (diglucosyl)
   UDP-glucose + Monoglucosyl-1,2 dianteisoheptadecanoylglycerol <-> UDP + Diglucosyl-1,2 dianteisoheptadecanoylglycerol  (cytosol)

209. anteisoheptadecanoyl-lipoteichoic acid synthesis (n=24), linked, unsubstituted, EC 2.7.8.12
   24 CDPglycerol + Diglucosyl-1,2 dianteisoheptadecanoylglycerol <-> 24 H+ + 24 CMP + Anteisoheptadecanoyllipoteichoic acid (n=24), linked, unsubstituted  (cytosol)

210. anteisoheptadecanoyl-lipoteichoic acid synthesis (n=24), linked, glucose substituted, EC 2.4.1.52
   24 UDP-glucose + Anteisoheptadecanoyllipoteichoic acid (n=24), linked, unsubstituted <-> 24 UDP + Anteisoheptadecanoyllipoteichoic acid (n=24), linked, glucose substituted  (cytosol)

211. anteisoheptadecanoyl-lipoteichoic acid synthesis (n=24), linked, N-acetylglucosamine substituted, EC 2.7.8.-
   24 UDP-N-acetylglucosamine + Anteisoheptadecanoyllipoteichoic acid (n=24), linked, unsubstituted <-> 24 UDP + Anteisoheptadecanoyllipoteichoic acid (n=24), linked, N-acetyl-D-glucosamine  (cytosol)

212. anteisoheptadecanoyl-lipoteichoic acid synthesis (n=24), unlinked, D-alanine substituted
   24 ATP + 24 D-Alanine + Anteisoheptadecanoyllipoteichoic acid (n=24), linked, unsubstituted -> 24 PPi + 48 H+ + 24 AMP + Anteisoheptadecanoyllipoteichoic acid (n=24), linked, D-alanine substituted  (cytosol)

213. stearoyl-UDP-glucosyltransferase (monoglucosyl)
   UDP-glucose + 1,2-Diacyl-sn-glycerol dioctadecanoyl <-> UDP + Monoglucosyl-1,2 distearoylglycerol  (cytosol)

214. isoheptadecanoyl-UDP-glucosyltransferase (monoglucosyl)
   UDP-glucose + 1,2-Diisoheptadecanoyl-sn-glycerol <-> UDP + Monoglucosyl-1,2 diisoheptadecanoylglycerol  (cytosol)

215. anteisoheptadecanoyl-UDP-glucosyltransferase (monoglucosyl)
   UDP-glucose + 1,2-Dianteisoheptadecanoyl-sn-glycerol <-> UDP + Monoglucosyl-1,2 dianteisoheptadecanoylglycerol  (cytosol)

216. GTP 7,8-8,9-dihydrolase, EC 3.5.4.16
   H2O + GTP -> 2 H+ + Formate + 7,8-Dihydroneopterin 3'-triphosphate  (cytosol)

217. Anaerobic Cytosine desoxribonucleotide-triphosphate reductase
   H+ + CTP + Formate -> H2O + CO2 + dCTP  (cytosol)

218. Dihydroneopterin triphosphate pyrophosphatase, EC 3.6.1.-, 3.6.1.67
   H2O + 7,8-Dihydroneopterin 3'-triphosphate -> PPi + H+ + Dihydroneopterin phosphate  (cytosol)

219. Dihydroneopterin monophosphate dephosphorylase, EC 3.6.1.-
   Phosphate + Dihydroneopterin <-> H2O + Dihydroneopterin phosphate  (cytosol)

220. 2-phospho-D-glycerate hydro-lyase (phosphoenolpyruvate-forming), EC 4.2.1.11
   2-Phospho-D-glycerate <-> H2O + Phosphoenolpyruvate  (cytosol)

221. D-glucose transport via PEP:Pyr PTS
   Phosphoenolpyruvate [cytosol] + D-Glucose [extracellular space] -> Pyruvate [cytosol] + D-glucose-6-phosphate [cytosol]
   Genes: k141_144017_1173_2528

222. N-Acetyl-D-glucosamine transport via PEP:Pyr PTS
   Phosphoenolpyruvate [cytosol] + N-Acetyl-D-glucosamine [extracellular space] -> Pyruvate [cytosol] + N-Acetyl-D-glucosamine 6-phosphate [cytosol]
   Genes: k141_144017_1173_2528

223. D-fructose transport via PEP:Pyr PTS
   Phosphoenolpyruvate [cytosol] + D-Fructose [extracellular space] -> Pyruvate [cytosol] + D-fructose-1-phosphate [cytosol]
   Genes: k141_144017_1173_2528 or k141_199537_4121_5668 or k141_78029_2763_4184 or k141_80539_5860_4343

224. D-glucosamine transport via PEP:Pyr PTS
   Phosphoenolpyruvate [cytosol] + GLUM [extracellular space] -> Pyruvate [cytosol] + D-Glucosamine phosphate [cytosol]
   Genes: k141_144017_1173_2528 or k141_199537_3713_5656

225. D-mannose transport via PEP:Pyr PTS
   Phosphoenolpyruvate [cytosol] + D-Mannose [extracellular space] -> Pyruvate [cytosol] + D-mannose-6-phosphate [cytosol]
   Genes: k141_144017_1173_2528

226. mannitol transport via PEP:Pyr PTS
   Phosphoenolpyruvate [cytosol] + D-Mannitol [extracellular space] -> Pyruvate [cytosol] + D-mannitol-1-phosphate [cytosol]
   Genes: k141_78029_2763_4184

227. Fructose transport via PEP:Pyr PTS (f6p generating) (periplasm)
   Phosphoenolpyruvate [cytosol] + D-Fructose [extracellular space] -> Pyruvate [cytosol] + D-fructose-6-phosphate [cytosol]
   Genes: k141_144017_1173_2528 or k141_199537_4121_5668 or k141_78029_2763_4184 or k141_80539_5860_4343

228. sedoheptulose-7-phosphate:D-glyceraldehyde-3-phosphate glyceronetransferase, EC 2.2.1.2
   Glyceraldehyde3-phosphate + Sedoheptulose7-phosphate <-> D-fructose-6-phosphate + D-Erythrose4-phosphate  (cytosol)

229. Glucosamine-6-phosphate deaminase
   H2O + D-Glucosamine1-phosphate <-> NH3 + D-fructose-6-phosphate  (cytosol)

230. 3-oxopropanoate:NADP+ oxidoreductase (CoA-malonylating), EC 1.2.1.75
   NADP + CoA + 3-Oxopropanoate <-> H+ + NADPH + Malonyl-CoA  (cytosol)

231. b-ketoacyl synthetase (Iso-C17:0)
   17 H+ + 12 NADPH + 6 Malonyl-CoA + Isovaleryl-CoA -> 5 H2O + 12 NADP + 6 CO2 + 7 CoA + fa11  (cytosol)

232. FACOAL170(ISO), EC 6.2.1.2, 6.2.1.3
   ATP + CoA + fa11 -> PPi + AMP + fa11coa  (cytosol)

233. isoheptadecanoyl-glycerol-3-phosphate O-acyltransferase, EC 2.3.1.15
   Glycerol-3-phosphate + fa11coa -> CoA + 1-isoheptadecanoyl-sn-glycerol 3-phosphate  (cytosol)

234. isoheptadecanoyl-1-acylglycerol-3-phosphate O-acyltransferase, EC 2.3.1.51
   fa11coa + 1-isoheptadecanoyl-sn-glycerol 3-phosphate -> H+ + CoA + 1,2-diisoheptadecanoyl-sn-glycerol 3-phosphate  (cytosol)

235. isoheptadecanoyl-phosphatidate cytidylyltransferase, EC 2.7.7.41
   CTP + 1,2-diisoheptadecanoyl-sn-glycerol 3-phosphate <-> PPi + H+ + CDP-1,2-diisoheptadecanoylglycerol  (cytosol)

236. isoheptadecanoyl-CDPdiacylglycerol:sn-glycerol-3-phosphate 3-phosphatidyltransferase, EC 2.7.8.5
   Glycerol-3-phosphate + CDP-1,2-diisoheptadecanoylglycerol <-> CMP + Diisoheptadecanoylphosphatidylglycerophosphate  (cytosol)

237. isoheptadecanoyl-Phosphatidylglycerophosphate phosphohydrolase, EC 3.1.3.27
   H2O + Diisoheptadecanoylphosphatidylglycerophosphate -> Phosphate + H+ + Diisoheptadecanoylphosphatidylglycerol  (cytosol)

238. isoheptadecanoyl-cardiolipin synthase
   2 Diisoheptadecanoylphosphatidylglycerol <-> Glycerol + Isoheptadecanoylcardiolipin (B. subtilis)  (cytosol)

239. glycerol transport in/out via diffusion reversible
   Glycerol [cytosol] <-> Glycerol [extracellular space]

240. stearoyl-cardiolipin synthase
   2 Phosphatidylglycerol dioctadecanoyl <-> Glycerol + Stearoylcardiolipin (B. subtilis)  (cytosol)

241. anteisoheptadecanoyl-cardiolipin synthase
   2 Dianteisoheptadecanoylphosphatidylglycerol <-> Glycerol + Anteisoheptadecanoylcardiolipin (B. subtilis)  (cytosol)

242. Glycerol hydro-lyase, EC 4.2.1.30
   Glycerol -> H2O + L-Lactaldehyde  (cytosol)

243. (S)-lactaldehyde:NAD+ oxidoreductase, EC 1.2.1.22
   H2O + NAD + L-Lactaldehyde -> 2 H+ + NADH + L-Lactate  (cytosol)

244. isoheptadecanoyl-phosphatidic acid phosphatase, EC 3.1.3.4
   H2O + 1,2-diisoheptadecanoyl-sn-glycerol 3-phosphate -> Phosphate + H+ + 1,2-Diisoheptadecanoyl-sn-glycerol  (cytosol)

245. b-ketoacyl synthetase (Anteiso-C17:0)
   17 H+ + 12 NADPH + 2-Methylbutyryl-CoA + 6 Malonyl-CoA -> 5 H2O + 12 NADP + 6 CO2 + 7 CoA + fa12  (cytosol)

246. FACOAL170(anteiso), EC 6.2.1.2, 6.2.1.3
   ATP + CoA + fa12 -> PPi + AMP + fa12coa  (cytosol)

247. anteisoheptadecanoyl-glycerol-3-phosphate O-acyltransferase, EC 2.3.1.15
   Glycerol-3-phosphate + fa12coa -> CoA + 1-anteisoheptadecanoyl-sn-glycerol 3-phosphate  (cytosol)

248. anteisoheptadecanoyl-1-acylglycerol-3-phosphate O-acyltransferase, EC 2.3.1.51
   fa12coa + 1-anteisoheptadecanoyl-sn-glycerol 3-phosphate -> H+ + CoA + 1,2-dianteisoheptadecanoyl-sn-glycerol 3-phosphate  (cytosol)

249. anteisoheptadecanoyl-phosphatidate cytidylyltransferase, EC 2.7.7.41
   CTP + 1,2-dianteisoheptadecanoyl-sn-glycerol 3-phosphate <-> PPi + H+ + CDP-1,2-dianteisoheptadecanoylglycerol  (cytosol)

250. anteisoheptadecanoyl-CDPdiacylglycerol:sn-glycerol-3-phosphate 3-phosphatidyltransferase, EC 2.7.8.5
   Glycerol-3-phosphate + CDP-1,2-dianteisoheptadecanoylglycerol <-> CMP + Dianteisoheptadecanoylphosphatidylglycerophosphate  (cytosol)

251. anteisoheptadecanoyl-Phosphatidylglycerophosphate phosphohydrolase, EC 3.1.3.27
   H2O + Dianteisoheptadecanoylphosphatidylglycerophosphate -> Phosphate + H+ + Dianteisoheptadecanoylphosphatidylglycerol  (cytosol)

252. anteisoheptadecanoyl-phosphatidic acid phosphatase, EC 3.1.3.4
   H2O + 1,2-dianteisoheptadecanoyl-sn-glycerol 3-phosphate -> Phosphate + H+ + 1,2-Dianteisoheptadecanoyl-sn-glycerol  (cytosol)

253. CTP:sn-glycerol-3-phosphate cytidylyltransferase, EC 2.7.7.39
   CTP + Glycerol-3-phosphate <-> PPi + CDPglycerol  (cytosol)

254. ATP:alpha-D-glucose-1-phosphate adenylyltransferase, EC 2.7.7.27
   ATP + Glucose-1-phosphate <-> PPi + ADPglucose  (cytosol)

255. IMP:NAD+ oxidoreductase, EC 1.1.1.205
   H2O + NAD + IMP <-> H+ + NADH + XMP  (cytosol)

256. Xanthosine-5'-phosphate:ammonia ligase (AMP-forming), EC 6.3.5.2, 6.3.4.1
   ATP + NH3 + XMP -> PPi + 3 H+ + AMP + GMP  (cytosol)

257. 2-Phospho-D-glycerate 2,3-phosphomutase, EC 5.4.2.11, 3.1.3.13
   2-Phospho-D-glycerate <-> 3-Phosphoglycerate  (cytosol)

258. GTP:3-phospho-D-glycerate 1-phosphotransferase, EC 2.7.2.10
   GTP + 3-Phosphoglycerate <-> GDP + 1,3-Bisphospho-D-glycerate  (cytosol)

259. D-Glyceraldehyde-3-phosphate:NAD+ oxidoreductase(phosphorylating), EC 1.2.1.12
   Phosphate + NAD + Glyceraldehyde3-phosphate <-> H+ + NADH + 1,3-Bisphospho-D-glycerate  (cytosol)

260. 4-methyl-2-oxopentanoate:NAD+ oxidoreductase (CoA-mehtylpropanoylating), EC 1.2.1.25
   NAD + CoA + 4MOP -> CO2 + NADH + Isovaleryl-CoA  (cytosol)

261. (S)-dihydroorotate:NADP+ oxidoreductase, EC 1.3.1.15
   NADP + S-Dihydroorotate <-> H+ + NADPH + Orotate  (cytosol)

262. Orotidine-5'-phosphate:diphosphate phospho-alpha-D-ribosyl-transferase, EC 2.4.2.10
   PRPP + Orotate -> PPi + H+ + Orotidylic acid  (cytosol)

263. ATP:dTMP phosphotransferase, EC 2.7.4.13, 2.7.4.12
   H+ + ATP + dTMP <-> ADP + dTDP  (cytosol)

264. ATP:dUMP phosphotransferase, EC 2.7.4.12, 2.7.4.13, 2.7.4.9
   H+ + ATP + dUMP <-> ADP + dUDP  (cytosol)

265. L-Aspartate-4-semialdehyde:NADP+ oxidoreductase (phosphorylating), EC 1.2.1.11
   Phosphate + NADP + L-Aspartate4-semialdehyde <-> H+ + NADPH + 4-Phospho-L-aspartate  (cytosol)

266. ATP:shikimate 3-phosphotransferase, EC 2.7.1.71
   ATP + Shikimate -> H+ + ADP + 3-phosphoshikimate  (cytosol)

267. Shikimate:NADP+ 3-oxidoreductase, EC 1.1.1.25
   NADP + Shikimate <-> H+ + NADPH + 3-Dehydroshikimate  (cytosol)

268. ATP:pantetheine-4'-phosphate adenylyltransferase, EC 2.7.7.3
   ATP + Phosphopantetheine <-> PPi + Dephospho-CoA  (cytosol)

269. ATP:dephospho-CoA 3'-phosphotransferase, EC 2.7.1.24
   ATP + Dephospho-CoA -> H+ + ADP + CoA  (cytosol)

270. 3-Dehydroquinate hydro-lyase, EC 4.2.1.10
   5-Dehydroquinate -> H2O + 3-Dehydroshikimate  (cytosol)

271. 2-amino-4-hydroxy-6-(D-erythro-1,2,3-trihydroxypropyl)-7,8-dihydropteridine glycolaldehyde-lyase, EC 4.1.2.25
   Dihydroneopterin -> Glycolaldehyde + 6-hydroxymethyl dihydropterin  (cytosol)

272. 2-amino-4-hydroxy-6-hydroxymethyl-7,8-dihydropteridine:4-aminobenzoate 2-amino-4-hydroxydihydropteridine-6-methenyltransferase, EC 2.5.1.15
   ABEE + 6-hydroxymethyl dihydropterin -> H2O + Dihydropteroate  (cytosol)

273. (2S,3S)-3-hydroxy-2-methylbutanoyl-CoA:NAD+ oxidoreductase, EC 1.1.1.178
   NAD + 2-methyl-3-hydroxy-butyryl-CoA <-> H+ + NADH + 2-Methylacetoacetyl-CoA  (cytosol)

274. (2S,3S)-3-Hydroxy-2-methylbutanoyl-CoA hydro-liase, EC 4.2.1.17
   2-methyl-3-hydroxy-butyryl-CoA <-> H2O + Tiglyl-CoA  (cytosol)

275. PABB
   NH3 + Chorismate <-> H2O + ADC  (cytosol)

276. 4-amino-4-deoxychorismate pyruvate-lyase, EC 4.1.3.38
   ADC -> H+ + Pyruvate + ABEE  (cytosol)

277. CTP: 2-C-Methyl-D-erythritol 4-phosphate cytidylyltransferase, EC 2.7.7.60
   CTP + 2-C-methyl-D-erythritol4-phosphate <-> PPi + 4--cytidine5-diphospho-2-C-methyl-D-erythritol  (cytosol)

278. Riboflavin permease
   Riboflavin [extracellular space] <-> Riboflavin [cytosol]

279. ATP:riboflavin 5'-phosphotransferase, EC 2.7.1.26
   ATP + Riboflavin -> H+ + ADP + FMN  (cytosol)

280. ATP:FMN adenylyltransferase, EC 2.7.7.2
   ATP + FMN <-> PPi + FAD  (cytosol)

281. 2C-methyl-D-erythritol 2,4 cyclodiphosphate dehydratase
   H+ + NADH + 2-C-methyl-D-erythritol2-4-cyclodiphosphate -> H2O + NAD + 1-Hydroxy-2-methyl-2-butenyl 4-diphosphate  (cytosol)

282. isopentenyl-diphosphate:NAD(P)+ oxidoreductase, EC 1.17.7.4, 1.17.1.2
   H+ + NADPH + 1-Hydroxy-2-methyl-2-butenyl 4-diphosphate -> H2O + NADP + Isopentenyldiphosphate  (cytosol)

283. Undecaprenyl diphosphate synthase, EC 2.5.1.31
   8 Isopentenyldiphosphate + Farnesyldiphosphate -> 8 PPi + 8 H+ + Bactoprenyl diphosphate  (cytosol)

284. dimethyallyl diphosphate:NADP+ oxidoreductase, EC 1.17.7.4, 1.17.1.2
   H+ + NADPH + 1-Hydroxy-2-methyl-2-butenyl 4-diphosphate -> H2O + NADP + DMAPP  (cytosol)

285. TYRt6, EC 2.A.3.1.-
   H+ [extracellular space] + L-Tyrosine [extracellular space] <-> H+ [cytosol] + L-Tyrosine [cytosol]

286. PHEt6, EC 2.A.3.1.-
   H+ [extracellular space] + L-Phenylalanine [extracellular space] <-> H+ [cytosol] + L-Phenylalanine [cytosol]

287. phosphate transport in/out via three Na+ symporter, EC 2.A.58.-.-
   Phosphate [extracellular space] + 2 Na+ [extracellular space] <-> Phosphate [cytosol] + 2 Na+ [cytosol]

288. Transport of dicarboxylates, extracellular, EC 2.A.56.-.-
   2 H+ [extracellular space] + Fumarate [extracellular space] <-> 2 H+ [cytosol] + Fumarate [cytosol]

289. fumarate reductase, EC 1.3.5.4
   Fumarate + 2-Demethylmenaquinol 8 -> Succinate + 2-Demethylmenaquinone 8  (cytosol)

290. NADH dehydrogenase (demethylmenaquinone-8 & 2.8 protons), EC 7.1.1.2, 1.6.5.3
   3.8 H+ [cytosol] + NADH [cytosol] + 2-Demethylmenaquinone 8 [cytosol] -> NAD [cytosol] + 2.8 H+ [extracellular space] + 2-Demethylmenaquinol 8 [cytosol]

291. manganese transport in via proton antiport, EC 2.A.55.-.-
   2 H+ [cytosol] + Mn2+ [extracellular space] <-> 2 H+ [extracellular space] + Mn2+ [cytosol]

292. sulfate transport in via proton symport, EC 2.A.53.-.-
   2 H+ [extracellular space] + Sulfate [extracellular space] <-> 2 H+ [cytosol] + Sulfate [cytosol]

293. L-tryptophan transport in via proton symport, EC 2.A.3.1.-
   H+ [extracellular space] + L-Tryptophan [extracellular space] <-> H+ [cytosol] + L-Tryptophan [cytosol]

294. choline transport via proton symport (periplasm)
   H+ [extracellular space] + Choline [extracellular space] <-> H+ [cytosol] + Choline [cytosol]

295. choline dehydrogenase (FAD-dependent), EC 1.1.99.1
   H+ + FAD + Choline -> FADH2 + Betaine aldehyde  (cytosol)

296. CHLREDRAFT 140509 hypothetical protein  [SP:A8JHB7 CHLRE], EC 1.1.99.1
   H2O + FAD + Betaine aldehyde -> FADH2 + BET  (cytosol)

297. Glycine betaine transport via proton symport, reversible, EC 2.A.1.6.-
   H+ [extracellular space] + BET [extracellular space] <-> H+ [cytosol] + BET [cytosol]

298. fatty-acid-CoA ligase (octadecanoate transport via vectoral Co-A coupling), EC 6.2.1.2, 6.2.1.3
   ATP [cytosol] + CoA [cytosol] + H+ [extracellular space] + ocdca [extracellular space] -> PPi [cytosol] + 2 H+ [cytosol] + AMP [cytosol] + strcoa [cytosol]

299. acyl-CoA:sn-glycerol-3-phosphate 1-O-acyltransferase, EC 2.3.1.15
   Glycerol-3-phosphate + strcoa -> CoA + 1-octadecanoyl-sn-glycerol 3-phosphate  (cytosol)

300. stearoyl-1-acylglycerol-3-phosphate O-acyltransferase, EC 2.3.1.51
   H+ + strcoa + 1-octadecanoyl-sn-glycerol 3-phosphate -> CoA + 1,2-dioctadecanoyl-sn-glycerol 3-phosphate  (cytosol)

301. CDP-diacylglycerol synthetase (n-C18:0), EC 2.7.7.41
   CTP + 1,2-dioctadecanoyl-sn-glycerol 3-phosphate -> PPi + H+ + CDP-1,2-dioctadecanoylglycerol  (cytosol)

302. Phosphatidylglycerol synthase (n-C18:0), EC 2.7.8.5
   Glycerol-3-phosphate + CDP-1,2-dioctadecanoylglycerol -> CMP + Phosphatidylglycerophosphate dioctadecanoyl  (cytosol)

303. phosphatidylglycerol phosphate phosphatase (n-C18:0), EC 3.1.3.27
   H2O + Phosphatidylglycerophosphate dioctadecanoyl -> Phosphate + H+ + Phosphatidylglycerol dioctadecanoyl  (cytosol)

304. Phosphatidate phosphatase (n-C18:0), EC 3.1.3.4
   H2O + 1,2-dioctadecanoyl-sn-glycerol 3-phosphate -> Phosphate + H+ + 1,2-Diacyl-sn-glycerol dioctadecanoyl  (cytosol)

305. phosphate reversible transport via symport (periplasm), EC 2.A.20.-.-
   2 H+ [extracellular space] + Phosphate [extracellular space] <-> Phosphate [cytosol] + 2 H+ [cytosol]

306. Pantothenate sodium symporter (periplasm)
   Na+ [extracellular space] + PAN [extracellular space] <-> Na+ [cytosol] + PAN [cytosol]

307. maltose transport in via proton symport
   H+ [extracellular space] + Maltose [extracellular space] <-> H+ [cytosol] + Maltose [cytosol]

308. D-fructose-6-phosphate D-erythrose-4-phosphate-lyase (adding phosphate, acetyl-phosphate-forming), EC 4.1.2.22
   Phosphate + 6-O-phosphonato-beta-D-fructofuranose -> H2O + D-Erythrose4-phosphate + Acetylphosphate  (cytosol)

309. propane-1,2-diol hydro-lyase, EC 4.2.1.28
   (2S)-propane-1,2-diol -> H2O + Propanal  (cytosol)

310. propanal transport via diffusion (extracellular to periplasm)
   Propanal [cytosol] <-> Propanal [extracellular space]

311. propanal:NAD+ oxidoreductase (CoA-acylating), EC 1.2.1.-, 1.2.1.87
   NAD + CoA + Propanal <-> H+ + NADH + Propionyl-CoA  (cytosol)

312. carboxyspermidine:NADP+ oxidoreductase, EC 1.5.1.-, 1.5.1.43
   H+ + NADPH + Putrescine + L-Aspartate4-semialdehyde <-> H2O + NADP + (2S)-2-amino-5-[(3-aminopropyl)amino]pentanoate  (cytosol)

313. carboxyspermidine carboxy-lyase (spermidine-forming), EC 4.1.1.-, 4.1.1.96
   H+ + (2S)-2-amino-5-[(3-aminopropyl)amino]pentanoate -> CO2 + Spermidine  (cytosol)

314. L-arogenate hydro-lyase (decarboxylating; L-phenylalanine-forming), EC 4.2.1.51
   H+ + Pretyrosine -> H2O + CO2 + L-Phenylalanine  (cytosol)

315. Prephenate:NAD+ oxidoreductase(decarboxylating), EC 1.3.1.12
   NAD + Prephenate -> CO2 + NADH + p-hydroxyphenylpyruvate  (cytosol)

316. Xanthine ion-coupled transport, EC 2.A.40.-.-
   H+ [extracellular space] + XAN [extracellular space] <-> H+ [cytosol] + XAN [cytosol]

317. D-Amino acid dehydrogenase, EC 1.4.99.6
   H2O + H+ + FAD + D-Alanine -> NH3 + Pyruvate + FADH2  (cytosol)

318. Guanine aminohydrolase, EC 3.5.4.3
   H2O + H+ + Guanine -> NH3 + XAN  (cytosol)

319. Guanosine ion-coupled transport
   H+ [extracellular space] + Guanosine [extracellular space] <-> H+ [cytosol] + Guanosine [cytosol]

320. Taurocholate amidohydrolase, EC 3.5.1.74
   H2O + Taurocholate -> Cholate + Taurine  (extracellular space)

321. ATP phosphohydrolase (taurine-importing), EC 3.6.3.36, 3.A.1.17.-
   H2O [cytosol] + ATP [cytosol] + Taurine [extracellular space] -> Phosphate [cytosol] + H+ [cytosol] + ADP [cytosol] + Taurine [cytosol]
   Genes: k141_120437_8098_8913

322. sn-glycerol-3-phosphate phosphohydrolase, EC 3.1.3.21
   H2O + Glycerol-3-phosphate -> Phosphate + Glycerol  (cytosol)

323. Uracil permease, EC 2.A.40.-.-
   H+ [extracellular space] + Uracil [extracellular space] <-> H+ [cytosol] + Uracil [cytosol]

324. zinc transport via ABC system, EC 3.A.1.15.-, 7.2.2.s
   H2O [cytosol] + ATP [cytosol] + Zn2+ [extracellular space] -> Phosphate [cytosol] + H+ [cytosol] + ADP [cytosol] + Zn2+ [cytosol]
   Genes: k141_204226_36141_33862 or k141_37003_2837_4288

325. Zn2+-exporting ATPase, EC 3.6.3.5, 7.2.2.j
   H2O [cytosol] + ATP [cytosol] + Zn2+ [cytosol] -> Phosphate [cytosol] + H+ [cytosol] + ADP [cytosol] + Zn2+ [extracellular space]
   Genes: k141_204226_36141_33862 or k141_37003_2837_4288

326. zinc (Zn+2) transport out via proton antiport (periplasm)
   Zn2+ [cytosol] + 2 H+ [extracellular space] <-> 2 H+ [cytosol] + Zn2+ [extracellular space]
   Genes: k141_52609_4200_3499

327. ATP phosphohydrolase (polar-amino-acid-importing), EC 3.6.3.21, 7.4.2.1
   H2O [cytosol] + ATP [cytosol] + L-Glutamine [extracellular space] -> Phosphate [cytosol] + H+ [cytosol] + ADP [cytosol] + L-Glutamine [cytosol]
   Genes: k141_71899_2820_2095

328. Na+ Glutamine symporter
   L-Glutamine [extracellular space] + Na+ [extracellular space] <-> L-Glutamine [cytosol] + Na+ [cytosol]
   Genes: k141_13611_3878_2595

329. L-glutamine reversible transport via proton symport
   L-Glutamine [extracellular space] + H+ [extracellular space] <-> H+ [cytosol] + L-Glutamine [cytosol]
   Genes: k141_13611_3878_2595

330. L-glutamine transport in via proton antiport (vacuolar)
   L-Glutamine [cytosol] + H+ [extracellular space] -> H+ [cytosol] + L-Glutamine [extracellular space]
   Genes: k141_13611_3878_2595

331. Pyridoxal 5-phosphate synthase, EC 4.3.3.6
   L-Glutamine + Glyceraldehyde3-phosphate + D-Ribulose5-phosphate -> 3 H2O + Phosphate + H+ + L-Glutamate + Pyridoxal phosphate  (cytosol)

332. monosaccharide-transporting ATPase, EC 3.6.3.17
   H2O [cytosol] + ATP [cytosol] + D-Ribose [extracellular space] -> Phosphate [cytosol] + H+ [cytosol] + ADP [cytosol] + D-Ribose [cytosol]
   Genes: k141_80539_5860_4343

333. D-ribose transport out via ABC system, EC 3.A.1.2.-
   H2O [cytosol] + ATP [cytosol] + D-Ribose [cytosol] -> Phosphate [cytosol] + H+ [cytosol] + ADP [cytosol] + D-Ribose [extracellular space]
   Genes: k141_80539_5860_4343

334. Cobalt-ABC transport
   H2O [cytosol] + ATP [cytosol] + Co2+ [extracellular space] -> Phosphate [cytosol] + H+ [cytosol] + ADP [cytosol] + Co2+ [cytosol]
   Genes: k141_204226_36141_33862 or k141_31446_684_2165

335. Cobalt (Co+2) ABC transporter (periplasm)
   H2O [cytosol] + ATP [cytosol] + Co2+ [cytosol] -> Phosphate [cytosol] + H+ [cytosol] + ADP [cytosol] + Co2+ [extracellular space]
   Genes: k141_204226_36141_33862 or k141_31446_684_2165

336. cobalt (Co+2) transport out via proton antiport (periplasm)
   Co2+ [cytosol] + 2 H+ [extracellular space] <-> 2 H+ [cytosol] + Co2+ [extracellular space]

337. nickel transport via ABC system, EC 3.6.3.24, 7.2.2.i
   H2O [cytosol] + ATP [cytosol] + Ni2+ [extracellular space] -> Phosphate [cytosol] + H+ [cytosol] + ADP [cytosol] + Ni2+ [cytosol]
   Genes: k141_204226_36141_33862 or k141_31446_684_2165 or k141_52330_8595_7612

338. Nickle (Ni+2) ABC transporter (periplasm)
   H2O [cytosol] + ATP [cytosol] + Ni2+ [cytosol] -> Phosphate [cytosol] + H+ [cytosol] + ADP [cytosol] + Ni2+ [extracellular space]
   Genes: k141_204226_36141_33862 or k141_31446_684_2165 or k141_52330_8595_7612

339. nickle (Ni+2) transport out via proton antiport (periplasm)
   Ni2+ [cytosol] + 2 H+ [extracellular space] <-> 2 H+ [cytosol] + Ni2+ [extracellular space]
   Genes: k141_118626_1511_297

340. L-asparagine transport in via proton symport
   H+ [extracellular space] + L-Asparagine [extracellular space] <-> H+ [cytosol] + L-Asparagine [cytosol]
   Genes: k141_13611_3878_2595

341. L-asparagine transport in via proton antiport (vacuolar)
   L-Asparagine [cytosol] + H+ [extracellular space] -> H+ [cytosol] + L-Asparagine [extracellular space]
   Genes: k141_13611_3878_2595

342. L-asparagine transport via ABC system (periplasm), EC 3.6.3.21
   H2O [cytosol] + ATP [cytosol] + L-Asparagine [extracellular space] -> Phosphate [cytosol] + H+ [cytosol] + ADP [cytosol] + L-Asparagine [cytosol]
   Genes: k141_71899_2820_2095

343. calcium efflux  via ABC system, EC 3.6.3.-, 3.6.3.8, 7.2.2.h
   H2O [cytosol] + ATP [cytosol] + Ca2+ [cytosol] -> Phosphate [cytosol] + H+ [cytosol] + ADP [cytosol] + Ca2+ [extracellular space]
   Genes: k141_204226_36141_33862 or k141_207998_1329_3203

344. calcium transport via ABC system, EC 3.6.3.-
   H2O [cytosol] + ATP [cytosol] + Ca2+ [extracellular space] -> Phosphate [cytosol] + H+ [cytosol] + ADP [cytosol] + Ca2+ [cytosol]
   Genes: k141_204226_36141_33862 or k141_207998_1329_3203

345. Cadmium-translocating P-type ATPase, EC 3.6.3.3, 3.6.3.46, 3.A.3.-.-
   H2O [cytosol] + ATP [cytosol] + Cd2+ [cytosol] -> Phosphate [cytosol] + H+ [cytosol] + ADP [cytosol] + Cd2+ [extracellular space]
   Genes: k141_204226_36141_33862

346. cadmium transport in via ABC system
   H2O [cytosol] + ATP [cytosol] + Cd2+ [extracellular space] -> Phosphate [cytosol] + H+ [cytosol] + ADP [cytosol] + Cd2+ [cytosol]
   Genes: k141_204226_36141_33862

347. Copper-transporting ATPase, EC 3.6.3.-, 3.6.3.4, 3.A.3.-.-
   H2O [cytosol] + ATP [cytosol] + Cu2+ [cytosol] -> Phosphate [cytosol] + H+ [cytosol] + ADP [cytosol] + Cu2+ [extracellular space]
   Genes: k141_204226_36150_33865

348. copper transport out via proton antiport
   H+ [extracellular space] + Cu2+ [cytosol] <-> H+ [cytosol] + Cu2+ [extracellular space]
   Genes: k141_118626_1511_297

349. Copper transport via ABC system
   H2O [cytosol] + ATP [cytosol] + Cu2+ [extracellular space] -> Phosphate [cytosol] + H+ [cytosol] + ADP [cytosol] + Cu2+ [cytosol]
   Genes: k141_204226_36150_33865

350. nitrite transport in via proton symport, reversible
   H+ [extracellular space] + Nitrite [extracellular space] <-> H+ [cytosol] + Nitrite [cytosol]
   Genes: k141_120437_8155_8910

351. nitrite transport out via proton antiport
   H+ [extracellular space] + Nitrite [cytosol] -> H+ [cytosol] + Nitrite [extracellular space]
   Genes: k141_120437_8155_8910

352. D-Xylulose 5-phosphate D-glyceraldehyde-3-phosphate-lyase (adding phosphate; acetyl-phosphate-forming), EC 4.1.2.22, 4.1.2.9
   Phosphate + D-Xylulose5-phosphate -> H2O + Glyceraldehyde3-phosphate + Acetylphosphate  (cytosol)

353. Sedoheptulose-7-phosphate:D-glyceraldehyde-3-phosphate glycolaldehyde transferase, EC 2.2.1.1
   Glyceraldehyde3-phosphate + Sedoheptulose7-phosphate <-> D-Xylulose5-phosphate + alpha-D-Ribose 5-phosphate  (cytosol)

354. ATP:D-ribose-5-phosphate diphosphotransferase, EC 2.7.6.1
   ATP + alpha-D-Ribose 5-phosphate -> H+ + AMP + PRPP  (cytosol)

355. Ribose-5-phosphate:ammonia ligase (ADP-forming), EC 6.3.4.7
   ATP + NH3 + alpha-D-Ribose 5-phosphate -> Phosphate + H+ + ADP + 5-Phosphoribosylamine  (cytosol)

356. D-ribose-5-phosphate aldose-ketose-isomerase, EC 5.3.1.6
   alpha-D-Ribose 5-phosphate <-> D-Ribulose5-phosphate  (cytosol)

357. 2'-Deoxyadenosine 5'-diphosphate:oxidized-thioredoxin 2'-oxidoreductase, EC 1.17.4.1
   ADP + trdrd -> H2O + dADP + trdox  (cytosol)

358. NADPH:oxidized-thioredoxin oxidoreductase, EC 1.8.1.9, 1.6.4.5
   H+ + NADPH + trdox -> NADP + trdrd  (cytosol)

359. 2'-Deoxyguanosine 5'-triphosphate:oxydized-thioredoxin 2'-oxidoreductase, EC 1.17.4.2
   GTP + trdrd -> H2O + dGTP + trdox  (cytosol)

360. 2'-Deoxyuridine 5'-diphosphate:oxidized-thioredoxin 2'-oxidoreductase, EC 1.17.4.1
   UDP + trdrd -> H2O + dUDP + trdox  (cytosol)

361. 2'-Deoxycytidine diphosphate:oxidized-thioredoxin 2'-oxidoreductase, EC 1.17.4.1
   CDP + trdrd -> H2O + dCDP + trdox  (cytosol)